Energy Production and Conversion in an organism or community that the file does not name
Subsystem of BU_carveme_hom (zimmmermann-kogadeeva-group/GEMsembler), a genome-scale metabolic model of an organism or community that the file does not name. It holds 3 reactions and 2 genes.
The model file names no subsystems; reactions are grouped by the subsystem or pathway that their identifiers have in BiGG, VMH, KEGG or MetaCyc, so a group may be only a fragment of its pathway.

- Isocitrate + NADP+ ⇌ H+ + NADPH + Oxalosuccinate in the cytosol. Isocitrate:NADP+ oxidoreductase (decarboxylating), encoded by WP_005827150.1.
- H+ + Oxalosuccinate → 2-Oxoglutarate + CO2 in the cytosol. Oxalosuccinate carboxy-lyase (2-oxoglutarate-forming), encoded by WP_005827150.1.
- ATP + Sedoheptulose 7-phosphate → ADP + Sedoheptulose 1,7-bisphosphate + H+ in the cytosol. Phosphofructokinase (s7p), encoded by WP_005827137.1.

Genes: WP_005827150.1, WP_005827137.1